Membrane Lipid Metabolism in Streptococcus dysgalactiae subsp equisimilis AC 2713
Subsystem of EMBL GEMs Streptococcus dysgalactiae subsp equisimilis AC 2713, a genome-scale metabolic model of Streptococcus dysgalactiae subsp equisimilis AC 2713. It holds 35 reactions and 11 genes.
The model file names no subsystems; reactions are grouped by the subsystem or pathway that their identifiers have in BiGG, VMH, KEGG or MetaCyc, so a group may be only a fragment of its pathway.

1. Acyl-CoA dehydrogenase (butanoyl-CoA), EC 1.3.99.3
   Butanoyl-CoA + FAD <=> Crotonoyl-CoA + FADH2  (cytosol)

2. 3-hydroxyacyl-CoA dehydratase (3-hydroxybutanoyl-CoA), EC 4.2.1.55
   (S)-3-Hydroxybutanoyl-CoA <=> Crotonoyl-CoA + H2O  (cytosol)
   Genes: WP_041781605.1

3. Acyl-CoA dehydrogenase (hexanoyl-CoA), EC 1.3.99.3
   FAD + Hexanoyl-CoA (n-C6:0CoA) <=> FADH2 + Trans-Hex-2-enoyl-CoA  (cytosol)

4. 3-hydroxyacyl-CoA dehydratase (3-hydroxyhexanoyl-CoA), EC 4.2.1.74
   (S)-3-Hydroxyhexanoyl-CoA <=> H2O + Trans-Hex-2-enoyl-CoA  (cytosol)
   Genes: WP_041781605.1

5. Acyl-CoA dehydrogenase (octanoyl-CoA), EC 1.3.99.3
   FAD + Octanoyl-CoA (n-C8:0CoA) <=> FADH2 + Trans-Oct-2-enoyl-CoA  (cytosol)

6. 3-hydroxyacyl-CoA dehydratase (3-hydroxyoctanoyl-CoA), EC 4.2.1.74
   (S)-3-Hydroxyoctanoyl-CoA <=> H2O + Trans-Oct-2-enoyl-CoA  (cytosol)
   Genes: WP_041781605.1

7. Acyl-CoA dehydrogenase (dodecanoyl-CoA), EC 1.3.99.3
   Dodecanoyl-CoA (n-C12:0CoA) + FAD => Trans-Dodec-2-enoyl-CoA + FADH2  (cytosol)

8. 3-hydroxyacyl-CoA dehydratase (3-hydroxydodecanoyl-CoA), EC 4.2.1.74
   (S)-3-Hydroxydodecanoyl-CoA <=> Trans-Dodec-2-enoyl-CoA + H2O  (cytosol)
   Genes: WP_041781605.1

9. Acyl-CoA dehydrogenase (hexadecanoyl-CoA), EC 1.3.99.3
   FAD + Palmitoyl-CoA (n-C16:0CoA) <=> FADH2 + Trans-Hexadec-2-enoyl-CoA  (cytosol)

10. 3-hydroxyacyl-CoA dehydratase (3-hydroxyhexadecanoyl-CoA), EC 4.2.1.74
   (S)-3-Hydroxyhexadecanoyl-CoA <=> H2O + Trans-Hexadec-2-enoyl-CoA  (cytosol)
   Genes: WP_041781605.1

11. 3-cis-2-trans-enoyl-CoA isomerase, EC 5.3.3.8
   Tetradecenoyl-CoA (n-C14:1CoA) <=> Trans-Tetradec-2-enoyl-CoA  (cytosol)

12. 3-hydroxyacyl-CoA dehydratase (3-hydroxytetradecanoyl-CoA), EC 4.2.1.74
   (S)-3-Hydroxytetradecanoyl-CoA <=> H2O + Trans-Tetradec-2-enoyl-CoA  (cytosol)
   Genes: WP_041781605.1

13. Acetyl-CoA C-acetyltransferase, EC 2.3.1.9
   2 Acetyl-CoA <=> Acetoacetyl-CoA + CoA  (cytosol)
   Genes: WP_015057397.1 or WP_015057982.1

14. 3-hydroxyacyl-CoA dehydrogenase (acetoacetyl-CoA), EC 1.1.1.35
   Acetoacetyl-CoA + H+ + NADH <=> (S)-3-Hydroxybutanoyl-CoA + NAD+  (cytosol)
   Genes: WP_041781605.1

15. Acetyl-CoA C-acyltransferase (butanoyl-CoA) (r), EC 2.3.1.9
   Acetyl-CoA + Butanoyl-CoA <=> 3-Oxohexanoyl-CoA + CoA  (cytosol)
   Genes: WP_015057397.1 or WP_015057982.1

16. 3-hydroxyacyl-CoA dehydrogenase (3-oxohexanoyl-CoA), EC 1.1.1.35
   3-Oxohexanoyl-CoA + H+ + NADH <=> (S)-3-Hydroxyhexanoyl-CoA + NAD+  (cytosol)
   Genes: WP_041781605.1

17. Acetyl-CoA C-acyltransferase (hexanoyl-CoA) (r), EC 2.3.1.9
   Acetyl-CoA + Hexanoyl-CoA (n-C6:0CoA) <=> 3-Oxooctanoyl-CoA + CoA  (cytosol)
   Genes: WP_015057397.1

18. 3-hydroxyacyl-CoA dehydrogenase (3-oxooctanoyl-CoA), EC 1.1.1.35
   3-Oxooctanoyl-CoA + H+ + NADH <=> (S)-3-Hydroxyoctanoyl-CoA + NAD+  (cytosol)
   Genes: WP_041781605.1

19. Acetyl-CoA C-acyltransferase (octanoyl-CoA) (r), EC 2.3.1.9
   Acetyl-CoA + Octanoyl-CoA (n-C8:0CoA) <=> 3-Oxodecanoyl-CoA + CoA  (cytosol)
   Genes: WP_015057397.1

20. 3-hydroxyacyl-CoA dehydrogenase (3-oxodecanoyl-CoA), EC 1.1.1.35
   3-Oxodecanoyl-CoA + H+ + NADH <=> (S)-3-Hydroxydecanoyl-CoA + NAD+  (cytosol)
   Genes: WP_041781605.1

21. 3-hydroxyacyl-CoA dehydratase (3-hydroxydecanoyl-CoA), EC 4.2.1.74
   (S)-3-Hydroxydecanoyl-CoA <=> Trans-Dec-2-enoyl-CoA + H2O  (cytosol)
   Genes: WP_041781605.1

22. Acyl-CoA dehydrogenase (decanoyl-CoA), EC 1.3.99.3
   Decanoyl-CoA (n-C10:0CoA) + FAD <=> Trans-Dec-2-enoyl-CoA + FADH2  (cytosol)

23. Acetyl-CoA C-acyltransferase (decanoyl-CoA) (r), EC 2.3.1.9
   3-Oxododecanoyl-CoA + CoA => Acetyl-CoA + Decanoyl-CoA (n-C10:0CoA)  (cytosol)
   Genes: WP_015057397.1

24. Acetyl-CoA C-acyltransferase (dodecanoyl-CoA) (r), EC 2.3.1.9
   Acetyl-CoA + Dodecanoyl-CoA (n-C12:0CoA) <=> 3-Oxotetradecanoyl-CoA + CoA  (cytosol)
   Genes: WP_015057397.1

25. 3-hydroxyacyl-CoA dehydrogenase (3-oxotetradecanoyl-CoA), EC 1.1.1.35
   3-Oxotetradecanoyl-CoA + H+ + NADH <=> (S)-3-Hydroxytetradecanoyl-CoA + NAD+  (cytosol)
   Genes: WP_041781605.1

26. Acetyl-CoA C-acyltransferase (tetradecanoyl-CoA) (r), EC 2.3.1.9
   Acetyl-CoA + Tetradecanoyl-CoA (n-C14:0CoA) <=> 3-Oxohexadecanoyl-CoA + CoA  (cytosol)
   Genes: WP_015057397.1

27. 3-hydroxyacyl-CoA dehydrogenase (3-oxohexadecanoyl-CoA), EC 1.1.1.35
   3-Oxohexadecanoyl-CoA + H+ + NADH <=> (S)-3-Hydroxyhexadecanoyl-CoA + NAD+  (cytosol)
   Genes: WP_041781605.1

28. Acetyl-CoA carboxylase, EC 6.4.1.2
   Acetyl-CoA + ATP + Bicarbonate => ADP + H+ + Malonyl-CoA + Phosphate  (cytosol)
   Genes: I6H74_RS03630 and WP_003056659.1 and WP_014612546.1 and WP_014612548.1

29. Malonyl-CoA-ACP transacylase, EC 2.3.1.86
   Acyl carrier protein + Malonyl-CoA <=> CoA + Malonyl-[acyl-carrier protein]  (cytosol)
   Genes: I6H74_RS03595 and fabD

30. Beta-ketoacyl-ACP synthase, EC 2.3.1.86
   Acetyl-ACP + H+ + Malonyl-[acyl-carrier protein] => Acyl carrier protein + Acetoacetyl-ACP + CO2  (cytosol)
   Genes: fabF or WP_014612553.1

31. Acetyl-CoA ACP transacylase, EC 2.3.1.86
   Acyl carrier protein + Acetyl-CoA <=> Acetyl-ACP + CoA  (cytosol)
   Genes: WP_014612553.1 or (I6H74_RS03595 and WP_014612553.1)

32. Beta-ketoacyl-ACP synthase (2), EC 2.3.1.180
   Acetyl-CoA + H+ + Malonyl-[acyl-carrier protein] => Acetoacetyl-ACP + CO2 + CoA  (cytosol)
   Genes: WP_014612553.1

33. Malonyl-ACP decarboxylase, EC 4.1.1.87
   H+ + Malonyl-[acyl-carrier protein] => Acetyl-ACP + CO2  (cytosol)
   Genes: WP_014612553.1

34. 3-hydroxyacyl-CoA dehydrogenase (3-oxododecanoyl-CoA), EC 1.1.1.35
   3-Oxododecanoyl-CoA + H+ + NADH <=> (S)-3-Hydroxydodecanoyl-CoA + NAD+  (cytosol)
   Genes: WP_041781605.1

35. 3-hydroxyacyl-CoA dehydrogenase (3-oxododecanoyl-CoA), EC 1.1.1.35
   (S)-3-Hydroxydodecanoyl-CoA + NAD+ => 3-Oxododecanoyl-CoA + H+ + NADH  (cytosol)